One subsystem of BiGGr 562_13545, a genome-scale metabolic model of Escherichia coli (genome 562.13545): 4 reactions and 6 genes.
The model file names no subsystems; reactions are grouped by the subsystem or pathway that their identifiers have in BiGG, VMH, KEGG or MetaCyc, so a group may be only a fragment of its pathway.

1. glutaminase, EC 1.4.1.13, 1.4.7.1, 3.5.1.2
   L-glutamine + H2O => L-glutamate(1-) + ammonium  (periplasm)
   Genes: NDEOHFAL_03090

2. Glutamate Decarboxylase, EC 4.1.1.15
   L-glutamate(1-) + hydron => gamma-aminobutyric acid + CO2  (cytosol)
   Genes: NDEOHFAL_03626 or NDEOHFAL_01583

3. glutamate synthase (NADPH), EC 1.4.1.13
   2-oxoglutarate(2-) + L-glutamine + hydron + NADPH(4-) => 2 L-glutamate(1-) + NADP(3-)  (cytosol)
   Genes: NDEOHFAL_03320 and NDEOHFAL_03319

4. glutamine synthetase, EC 6.3.1.2
   ATP(4-) + L-glutamate(1-) + ammonium => ADP(3-) + L-glutamine + hydron + phosphate  (cytosol)
   Genes: NDEOHFAL_04002

Genes: NDEOHFAL_03626, NDEOHFAL_01583, NDEOHFAL_03090, NDEOHFAL_03320, NDEOHFAL_03319, NDEOHFAL_04002

Subsystem: Glutamate metabolism